D-Glutamine and D-glutamate metabolism in Bartonella rochalimae ATCC BAA-1498
Subsystem of 685782.3 (emmamglass/ProbioticsAndWomensHealth), a genome-scale metabolic model of Bartonella rochalimae ATCC BAA-1498. It holds 3 reactions and 3 genes.
The model file names no subsystems; reactions are grouped by the subsystem or pathway that their identifiers have in BiGG, VMH, KEGG or MetaCyc, so a group may be only a fragment of its pathway.
Gene identifiers with a prefix, such as bara:BA1379B_005420, appear to be sequence matches in KEGG and can belong to other species.

1. Glutamate Racemase (rxn00193_c), EC 5.1.1.3
   L-Glutamate <=> D-Glutamate  (cytosol)
   Genes: bara:BA1379B_005420

2. UDP-N-acetylmuramoyl-L-alanine:D-glutamate ligase(ADP-forming) (rxn02008_c), EC 6.3.2.9
   UDP-N-acetylmuramoyl-L-alanine + ATP + D-Glutamate => UDP-N-acetylmuramoyl-L-alanyl-D-glutamate + ADP + Phosphate + H+  (cytosol)
   Genes: bara:BA1379B_002760

3. UDP-N-acetylmuramate:L-alanine ligase (ADP-forming) (rxn02286_c), EC 6.3.2.8
   UDP-MurNAc + ATP + L-Alanine => UDP-N-acetylmuramoyl-L-alanine + ADP + Phosphate + H+  (cytosol)
   Genes: bara:BA1379B_002790

Genes: bara:BA1379B_005420, bara:BA1379B_002790, bara:BA1379B_002760